GCF_022693435.1 (pascalaldo/bigg_models_data): Transport, Outer Membrane Porin
Organism: an organism or community that the file does not name
21 reactions and 2 genes.
The model file names no subsystems; reactions are grouped by the subsystem or pathway that their identifiers have in BiGG, VMH, KEGG or MetaCyc, so a group may be only a fragment of its pathway.

reaction | equation | compartment | EC | gene rule | PMID
CO2 transport via diffusion (extracellular to periplasm) | CO2 [extracellular space] ⇌ CO2 [periplasm] | several | - | none (spontaneous) | -
Iron (II) transport via diffusion (extracellular to periplasm) | Fe2+ [extracellular space] ⇌ Fe2+ [periplasm] | several | - | CLOINNGCF_022693435_16375 | -
H2O transport via diffusion (extracellular to periplasm) | H2O [extracellular space] ⇌ H2O [periplasm] | several | - | none (spontaneous) | -
Methanol transport via diffusion (extracellular to periplasm) | Methanol [extracellular space] ⇌ Methanol [periplasm] | several | - | none (spontaneous) | -
Magnesium (Mg+2) transport via diffusion (extracellular to periplasm) | Magnesium [extracellular space] ⇌ Magnesium [periplasm] | several | - | CLOINNGCF_022693435_11365 | -
Ammonia transport via diffusion (extracellular to periplasm) | Ammonium [extracellular space] ⇌ Ammonium [periplasm] | several | - | none (spontaneous) | -
Oxygen transport via diffusion (extracellular to periplasm) | O2 [extracellular space] ⇌ O2 [periplasm] | several | - | none (spontaneous) | -
Boundary reactions, extracellular space, both ways: Adenine; 2-Aminoethylphosphonate; N-Acetyl-D-glucosamine(anhydrous)N-Acetylmuramic acid; L-Aspartate; Cadmium; D-Fructose; D Galactosamine C6H13NO5; Hypoxanthine; L-alanine-L-glutamate; 2(alpha-D-Mannosyl)-D-glycerate; D-Mannitol; L-Prolinylglycine; Putrescine; Selenate.